Pathway: Fatty acid metabolism - Sphingomonas rhizophila
KEGG pathway srhi01212
Organism: Sphingomonas rhizophila (Prokaryotes > Bacteria > Alphaproteobacteria > Sphingomonas)
Genes are placed on KEGG's reference pathway by orthology. The organism may not use every step.
Class: Pathway map

[Fatty acid biosynthesis, elongation (module M00083, complete in this genome)]
1) Acetyl-[acyl-carrier protein] + Malonyl-[acyl-carrier protein] => Acetoacetyl-[acp]. Acetyl-[acyl-carrier protein] + Malonyl-[acyl-carrier protein] <=> Acetoacetyl-[acp] + CO2 + Acyl-carrier protein (R04355, EC 2.3.1.179). Catalysed by 3-oxoacyl-[acyl-carrier-protein] synthase II: fabF (H9L12_06670).
2) Acetoacetyl-[acp] => (3R)-3-Hydroxybutanoyl-[acyl-carrier protein]. (3R)-3-Hydroxybutanoyl-[acyl-carrier protein] + NADP+ <=> Acetoacetyl-[acp] + NADPH + H+ (R04533, EC 1.1.1.100). Catalysed by 3-oxoacyl-[acyl-carrier protein] reductase: fabG (H9L12_07120).
3) (3R)-3-Hydroxybutanoyl-[acyl-carrier protein] => But-2-enoyl-[acyl-carrier protein]. (3R)-3-Hydroxybutanoyl-[acyl-carrier protein] <=> But-2-enoyl-[acyl-carrier protein] + H2O (R04428, EC 4.2.1.59). Catalysed by 3-hydroxyacyl-[acyl-carrier-protein] dehydratase: fabZ (H9L12_05105).
4) But-2-enoyl-[acyl-carrier protein] => Butyryl-[acp]. Butyryl-[acp] + NAD+ <=> But-2-enoyl-[acyl-carrier protein] + NADH + H+ (R04429, EC 1.3.1.9). Catalysed by enoyl-[acyl-carrier protein] reductase I: fabI (H9L12_00635); enoyl-[acyl-carrier protein] reductase II: H9L12_09530. Alternatively: Butyryl-[acp] + NADP+ <=> But-2-enoyl-[acyl-carrier protein] + NADPH + H+ (R04430, EC 1.3.1.10). Catalysed by enoyl-[acyl-carrier protein] reductase I: fabI.
5) Butyryl-[acp] + Malonyl-[acyl-carrier protein] => 3-Oxohexanoyl-[acp]. Butyryl-[acp] + Malonyl-[acyl-carrier protein] <=> 3-Oxohexanoyl-[acp] + CO2 + Acyl-carrier protein (R04952, EC 2.3.1.179). Catalysed by 3-oxoacyl-[acyl-carrier-protein] synthase II: fabF.
6) 3-Oxohexanoyl-[acp] => (3R)-3-Hydroxyhexanoyl-[acyl-carrier protein]. (3R)-3-Hydroxyhexanoyl-[acyl-carrier protein] + NADP+ <=> 3-Oxohexanoyl-[acp] + NADPH + H+ (R04953, EC 1.1.1.100). Catalysed by 3-oxoacyl-[acyl-carrier protein] reductase: fabG.
7) (3R)-3-Hydroxyhexanoyl-[acyl-carrier protein] => trans-Hex-2-enoyl-[acp]. (3R)-3-Hydroxyhexanoyl-[acyl-carrier protein] <=> trans-Hex-2-enoyl-[acp] + H2O (R04954, EC 4.2.1.59). Catalysed by 3-hydroxyacyl-[acyl-carrier-protein] dehydratase: fabZ.
8) trans-Hex-2-enoyl-[acp] => Hexanoyl-[acp]. Hexanoyl-[acp] + NAD+ <=> trans-Hex-2-enoyl-[acp] + NADH + H+ (R04955, EC 1.3.1.9). Catalysed by enoyl-[acyl-carrier protein] reductase I: fabI; enoyl-[acyl-carrier protein] reductase II: H9L12_09530. Alternatively: Hexanoyl-[acp] + NADP+ <=> trans-Hex-2-enoyl-[acp] + NADPH + H+ (R04956, EC 1.3.1.10). Catalysed by enoyl-[acyl-carrier protein] reductase I: fabI.
9) Hexanoyl-[acp] + Malonyl-[acyl-carrier protein] => 3-Oxooctanoyl-[acp]. Hexanoyl-[acp] + Malonyl-[acyl-carrier protein] <=> 3-Oxooctanoyl-[acp] + CO2 + Acyl-carrier protein (R04957, EC 2.3.1.179). Catalysed by 3-oxoacyl-[acyl-carrier-protein] synthase II: fabF.
10) 3-Oxooctanoyl-[acp] => (3R)-3-Hydroxyoctanoyl-[acyl-carrier protein]. (3R)-3-Hydroxyoctanoyl-[acyl-carrier protein] + NADP+ <=> 3-Oxooctanoyl-[acp] + NADPH + H+ (R04536, EC 1.1.1.100). Catalysed by 3-oxoacyl-[acyl-carrier protein] reductase: fabG.
11) (3R)-3-Hydroxyoctanoyl-[acyl-carrier protein] => trans-Oct-2-enoyl-[acp]. (3R)-3-Hydroxyoctanoyl-[acyl-carrier protein] <=> trans-Oct-2-enoyl-[acp] + H2O (R04537, EC 4.2.1.59). Catalysed by 3-hydroxyacyl-[acyl-carrier-protein] dehydratase: fabZ.
12) trans-Oct-2-enoyl-[acp] => Octanoyl-[acp]. Octanoyl-[acp] + NAD+ <=> trans-Oct-2-enoyl-[acp] + NADH + H+ (R04958, EC 1.3.1.9). Catalysed by enoyl-[acyl-carrier protein] reductase I: fabI; enoyl-[acyl-carrier protein] reductase II: H9L12_09530. Alternatively: Octanoyl-[acp] + NADP+ <=> trans-Oct-2-enoyl-[acp] + NADPH + H+ (R04959, EC 1.3.1.10). Catalysed by enoyl-[acyl-carrier protein] reductase I: fabI.
13) Octanoyl-[acp] + Malonyl-[acyl-carrier protein] => 3-Oxodecanoyl-[acp]. Octanoyl-[acp] + Malonyl-[acyl-carrier protein] <=> 3-Oxodecanoyl-[acp] + CO2 + Acyl-carrier protein (R04960, EC 2.3.1.179). Catalysed by 3-oxoacyl-[acyl-carrier-protein] synthase II: fabF.
14) 3-Oxodecanoyl-[acp] => (3R)-3-Hydroxydecanoyl-[acyl-carrier protein]. (3R)-3-Hydroxydecanoyl-[acyl-carrier protein] + NADP+ <=> 3-Oxodecanoyl-[acp] + NADPH (R04534, EC 1.1.1.100). Catalysed by 3-oxoacyl-[acyl-carrier protein] reductase: fabG.
15) (3R)-3-Hydroxydecanoyl-[acyl-carrier protein] => trans-Dec-2-enoyl-[acp]. (3R)-3-Hydroxydecanoyl-[acyl-carrier protein] <=> trans-Dec-2-enoyl-[acp] + H2O (R04535, EC 4.2.1.59). Catalysed by 3-hydroxyacyl-[acyl-carrier-protein] dehydratase: fabZ.
16) trans-Dec-2-enoyl-[acp] => Decanoyl-[acp]. Decanoyl-[acp] + NAD+ <=> trans-Dec-2-enoyl-[acp] + NADH + H+ (R04961, EC 1.3.1.9). Catalysed by enoyl-[acyl-carrier protein] reductase I: fabI; enoyl-[acyl-carrier protein] reductase II: H9L12_09530. Alternatively: Decanoyl-[acp] + NADP+ <=> trans-Dec-2-enoyl-[acp] + NADPH + H+ (R04962, EC 1.3.1.10). Catalysed by enoyl-[acyl-carrier protein] reductase I: fabI.
17) Decanoyl-[acp] + Malonyl-[acyl-carrier protein] => 3-Oxododecanoyl-[acp]. Decanoyl-[acp] + Malonyl-[acyl-carrier protein] <=> 3-Oxododecanoyl-[acp] + CO2 + Acyl-carrier protein (R04963, EC 2.3.1.179). Catalysed by 3-oxoacyl-[acyl-carrier-protein] synthase II: fabF.
18) 3-Oxododecanoyl-[acp] => (3R)-3-Hydroxydodecanoyl-[acyl-carrier protein]. (3R)-3-Hydroxydodecanoyl-[acyl-carrier protein] + NADP+ <=> 3-Oxododecanoyl-[acp] + NADPH + H+ (R04964, EC 1.1.1.100). Catalysed by 3-oxoacyl-[acyl-carrier protein] reductase: fabG.
19) (3R)-3-Hydroxydodecanoyl-[acyl-carrier protein] => trans-Dodec-2-enoyl-[acp]. (3R)-3-Hydroxydodecanoyl-[acyl-carrier protein] <=> trans-Dodec-2-enoyl-[acp] + H2O (R04965, EC 4.2.1.59). Catalysed by 3-hydroxyacyl-[acyl-carrier-protein] dehydratase: fabZ.
20) trans-Dodec-2-enoyl-[acp] => Dodecanoyl-[acyl-carrier protein]. Dodecanoyl-[acyl-carrier protein] + NAD+ <=> trans-Dodec-2-enoyl-[acp] + NADH + H+ (R04724, EC 1.3.1.9). Catalysed by enoyl-[acyl-carrier protein] reductase I: fabI; enoyl-[acyl-carrier protein] reductase II: H9L12_09530. Alternatively: Dodecanoyl-[acyl-carrier protein] + NADP+ <=> trans-Dodec-2-enoyl-[acp] + NADPH + H+ (R04725, EC 1.3.1.10). Catalysed by enoyl-[acyl-carrier protein] reductase I: fabI.
21) Dodecanoyl-[acyl-carrier protein] + Malonyl-[acyl-carrier protein] => 3-Oxotetradecanoyl-[acp]. Dodecanoyl-[acyl-carrier protein] + Malonyl-[acyl-carrier protein] <=> 3-Oxotetradecanoyl-[acp] + CO2 + Acyl-carrier protein (R04726, EC 2.3.1.179). Catalysed by 3-oxoacyl-[acyl-carrier-protein] synthase II: fabF.
22) 3-Oxotetradecanoyl-[acp] => (3R)-3-Hydroxytetradecanoyl-[acyl-carrier protein]. (3R)-3-Hydroxytetradecanoyl-[acyl-carrier protein] + NADP+ <=> 3-Oxotetradecanoyl-[acp] + NADPH + H+ (R04566, EC 1.1.1.100). Catalysed by 3-oxoacyl-[acyl-carrier protein] reductase: fabG.
23) (3R)-3-Hydroxytetradecanoyl-[acyl-carrier protein] => trans-Tetradec-2-enoyl-[acp]. (3R)-3-Hydroxytetradecanoyl-[acyl-carrier protein] <=> trans-Tetradec-2-enoyl-[acp] + H2O (R04568, EC 4.2.1.59). Catalysed by 3-hydroxyacyl-[acyl-carrier-protein] dehydratase: fabZ.
24) trans-Tetradec-2-enoyl-[acp] => Tetradecanoyl-[acp]. Tetradecanoyl-[acp] + NAD+ <=> trans-Tetradec-2-enoyl-[acp] + NADH + H+ (R04966, EC 1.3.1.9). Catalysed by enoyl-[acyl-carrier protein] reductase I: fabI; enoyl-[acyl-carrier protein] reductase II: H9L12_09530. Alternatively: Tetradecanoyl-[acp] + NADP+ <=> trans-Tetradec-2-enoyl-[acp] + NADPH + H+ (R04967, EC 1.3.1.10). Catalysed by enoyl-[acyl-carrier protein] reductase I: fabI.
25) Tetradecanoyl-[acp] + Malonyl-[acyl-carrier protein] => 3-Oxohexadecanoyl-[acp]. Tetradecanoyl-[acp] + Malonyl-[acyl-carrier protein] <=> 3-Oxohexadecanoyl-[acp] + CO2 + Acyl-carrier protein (R04968, EC 2.3.1.179). Catalysed by 3-oxoacyl-[acyl-carrier-protein] synthase II: fabF.
26) 3-Oxohexadecanoyl-[acp] => (3R)-3-Hydroxypalmitoyl-[acyl-carrier protein]. (3R)-3-Hydroxypalmitoyl-[acyl-carrier protein] + NADP+ <=> 3-Oxohexadecanoyl-[acp] + NADPH + H+ (R04543, EC 1.1.1.100). Catalysed by 3-oxoacyl-[acyl-carrier protein] reductase: fabG.
27) (3R)-3-Hydroxypalmitoyl-[acyl-carrier protein] => trans-Hexadec-2-enoyl-[acp]. (3R)-3-Hydroxypalmitoyl-[acyl-carrier protein] <=> trans-Hexadec-2-enoyl-[acp] + H2O (R04544, EC 4.2.1.59). Catalysed by 3-hydroxyacyl-[acyl-carrier-protein] dehydratase: fabZ.
28) trans-Hexadec-2-enoyl-[acp] => Hexadecanoyl-[acp]. Hexadecanoyl-[acp] + NAD+ <=> trans-Hexadec-2-enoyl-[acp] + NADH + H+ (R04969, EC 1.3.1.9). Catalysed by enoyl-[acyl-carrier protein] reductase I: fabI; enoyl-[acyl-carrier protein] reductase II: H9L12_09530. Alternatively: Hexadecanoyl-[acp] + NADP+ <=> trans-Hexadec-2-enoyl-[acp] + NADPH + H+ (R04970, EC 1.3.1.10). Catalysed by enoyl-[acyl-carrier protein] reductase I: fabI.

[beta-Oxidation (module M00087, complete in this genome)]
1) Palmitoyl-CoA => trans-Hexadec-2-enoyl-CoA. Palmitoyl-CoA + FAD <=> trans-Hexadec-2-enoyl-CoA + FADH2 (R01279, EC 1.3.8.7). Catalysed by acyl-CoA dehydrogenase: H9L12_00175, H9L12_03665.
2) trans-Hexadec-2-enoyl-CoA <=> (S)-3-Hydroxyhexadecanoyl-CoA. (S)-3-Hydroxyhexadecanoyl-CoA <=> trans-Hexadec-2-enoyl-CoA + H2O (R04738, EC 4.2.1.17). Catalysed by enoyl-CoA hydratase: H9L12_02185.
3) (S)-3-Hydroxyhexadecanoyl-CoA <=> 3-Oxopalmitoyl-CoA. (S)-3-Hydroxyhexadecanoyl-CoA + NAD+ <=> 3-Oxopalmitoyl-CoA + NADH + H+ (R04737, EC 1.1.1.35). Catalysed by 3-hydroxyacyl-CoA dehydrogenase: H9L12_08245.
4) 3-Oxopalmitoyl-CoA <=> Tetradecanoyl-CoA + Acetyl-CoA. Tetradecanoyl-CoA + Acetyl-CoA <=> CoA + 3-Oxopalmitoyl-CoA (R03991, EC 2.3.1.16). Catalysed by acetyl-CoA acyltransferase: H9L12_03120, H9L12_08445.
5) Tetradecanoyl-CoA => trans-Tetradec-2-enoyl-CoA. Tetradecanoyl-CoA + FAD <=> trans-Tetradec-2-enoyl-CoA + FADH2 (R03990, EC 1.3.8.7). Catalysed by acyl-CoA dehydrogenase: H9L12_00175, H9L12_03665.
6) trans-Tetradec-2-enoyl-CoA <=> (S)-3-Hydroxytetradecanoyl-CoA. (S)-3-Hydroxytetradecanoyl-CoA <=> trans-Tetradec-2-enoyl-CoA + H2O (R04740, EC 4.2.1.17). Catalysed by enoyl-CoA hydratase: H9L12_02185.
7) (S)-3-Hydroxytetradecanoyl-CoA <=> 3-Oxotetradecanoyl-CoA. (S)-3-Hydroxytetradecanoyl-CoA + NAD+ <=> 3-Oxotetradecanoyl-CoA + NADH (R04739, EC 1.1.1.35). Catalysed by 3-hydroxyacyl-CoA dehydrogenase: H9L12_08245.
8) 3-Oxotetradecanoyl-CoA <=> Lauroyl-CoA + Acetyl-CoA. Lauroyl-CoA + Acetyl-CoA <=> CoA + 3-Oxotetradecanoyl-CoA (R03858, EC 2.3.1.16). Catalysed by acetyl-CoA acyltransferase: H9L12_03120, H9L12_08445.
9) Lauroyl-CoA => 2-trans-Dodecenoyl-CoA. Lauroyl-CoA + FAD <=> 2-trans-Dodecenoyl-CoA + FADH2 (R03857, EC 1.3.8.7). Catalysed by acyl-CoA dehydrogenase: H9L12_00175, H9L12_03665.
10) 2-trans-Dodecenoyl-CoA <=> (S)-3-Hydroxydodecanoyl-CoA. (S)-3-Hydroxydodecanoyl-CoA <=> 2-trans-Dodecenoyl-CoA + H2O (R04170, EC 4.2.1.17). Catalysed by enoyl-CoA hydratase: H9L12_02185.
11) (S)-3-Hydroxydodecanoyl-CoA <=> 3-Oxododecanoyl-CoA. (S)-3-Hydroxydodecanoyl-CoA + NAD+ <=> 3-Oxododecanoyl-CoA + NADH + H+ (R04741, EC 1.1.1.35). Catalysed by 3-hydroxyacyl-CoA dehydrogenase: H9L12_08245.
12) 3-Oxododecanoyl-CoA <=> Decanoyl-CoA + Acetyl-CoA. Decanoyl-CoA + Acetyl-CoA <=> CoA + 3-Oxododecanoyl-CoA (R04742, EC 2.3.1.16). Catalysed by acetyl-CoA acyltransferase: H9L12_03120, H9L12_08445.
13) Decanoyl-CoA => trans-Dec-2-enoyl-CoA. Decanoyl-CoA + FAD <=> trans-Dec-2-enoyl-CoA + FADH2 (R04754, EC 1.3.8.7). Catalysed by acyl-CoA dehydrogenase: H9L12_00175, H9L12_03665.
14) trans-Dec-2-enoyl-CoA <=> (S)-Hydroxydecanoyl-CoA. (S)-Hydroxydecanoyl-CoA <=> trans-Dec-2-enoyl-CoA + H2O (R04744, EC 4.2.1.17). Catalysed by enoyl-CoA hydratase: H9L12_02185.
15) (S)-Hydroxydecanoyl-CoA <=> 3-Oxodecanoyl-CoA. (S)-Hydroxydecanoyl-CoA + NAD+ <=> 3-Oxodecanoyl-CoA + NADH + H+ (R04743, EC 1.1.1.35). Catalysed by 3-hydroxyacyl-CoA dehydrogenase: H9L12_08245.
16) 3-Oxodecanoyl-CoA <=> Octanoyl-CoA + Acetyl-CoA. Octanoyl-CoA + Acetyl-CoA <=> CoA + 3-Oxodecanoyl-CoA (R03778, EC 2.3.1.16). Catalysed by acetyl-CoA acyltransferase: H9L12_03120, H9L12_08445.
17) Octanoyl-CoA => trans-Oct-2-enoyl-CoA. Octanoyl-CoA + FAD <=> trans-Oct-2-enoyl-CoA + FADH2 (R03777, EC 1.3.8.7). Catalysed by acyl-CoA dehydrogenase: H9L12_00175, H9L12_03665.
18) trans-Oct-2-enoyl-CoA <=> (S)-3-Hydroxyoctanoyl-CoA. (S)-3-Hydroxyoctanoyl-CoA <=> trans-Oct-2-enoyl-CoA + H2O (R04746, EC 4.2.1.17). Catalysed by enoyl-CoA hydratase: H9L12_02185.
19) (S)-3-Hydroxyoctanoyl-CoA <=> 3-Oxooctanoyl-CoA. (S)-3-Hydroxyoctanoyl-CoA + NAD+ <=> 3-Oxooctanoyl-CoA + NADH + H+ (R04745, EC 1.1.1.35). Catalysed by 3-hydroxyacyl-CoA dehydrogenase: H9L12_08245.
20) 3-Oxooctanoyl-CoA <=> Hexanoyl-CoA + Acetyl-CoA. Hexanoyl-CoA + Acetyl-CoA <=> CoA + 3-Oxooctanoyl-CoA (R04747, EC 2.3.1.16). Catalysed by acetyl-CoA acyltransferase: H9L12_03120, H9L12_08445.
21) Hexanoyl-CoA => trans-Hex-2-enoyl-CoA. Hexanoyl-CoA + FAD <=> trans-Hex-2-enoyl-CoA + FADH2 (R04751, EC 1.3.8.7). Catalysed by acyl-CoA dehydrogenase: H9L12_00175, H9L12_03665.
22) trans-Hex-2-enoyl-CoA <=> (S)-Hydroxyhexanoyl-CoA. (S)-Hydroxyhexanoyl-CoA <=> trans-Hex-2-enoyl-CoA + H2O (R04749, EC 4.2.1.17). Catalysed by enoyl-CoA hydratase: H9L12_02185.
23) (S)-Hydroxyhexanoyl-CoA <=> 3-Oxohexanoyl-CoA. (S)-Hydroxyhexanoyl-CoA + NAD+ <=> 3-Oxohexanoyl-CoA + NADH + H+ (R04748, EC 1.1.1.35). Catalysed by 3-hydroxyacyl-CoA dehydrogenase: H9L12_08245.
24) 3-Oxohexanoyl-CoA <=> Butanoyl-CoA + Acetyl-CoA. Acetyl-CoA + Butanoyl-CoA <=> CoA + 3-Oxohexanoyl-CoA (R01177, EC 2.3.1.16, 2.3.1.9). Catalysed by acetyl-CoA C-acetyltransferase: H9L12_03120, H9L12_07285, H9L12_08445.
25) Butanoyl-CoA <=> Crotonoyl-CoA. Butanoyl-CoA + FAD <=> FADH2 + Crotonoyl-CoA (R01175, EC 1.3.8.7). Catalysed by acyl-CoA dehydrogenase: H9L12_00175, H9L12_03665.
26) Crotonoyl-CoA <=> (S)-3-Hydroxybutanoyl-CoA. (S)-3-Hydroxybutanoyl-CoA <=> Crotonoyl-CoA + H2O (R03026, EC 4.2.1.17). Catalysed by enoyl-CoA hydratase: H9L12_02185.
27) (S)-3-Hydroxybutanoyl-CoA <=> Acetoacetyl-CoA. (S)-3-Hydroxybutanoyl-CoA + NAD+ <=> Acetoacetyl-CoA + NADH + H+ (R01975, EC 1.1.1.35). Catalysed by 3-hydroxyacyl-CoA dehydrogenase: H9L12_08245.
28) Acetoacetyl-CoA <=> Acetyl-CoA. 2 Acetyl-CoA <=> CoA + Acetoacetyl-CoA (R00238, EC 2.3.1.16, 2.3.1.9). Catalysed by acetyl-CoA C-acetyltransferase: H9L12_03120, H9L12_07285, H9L12_08445.

[Fatty acid biosynthesis, initiation (module M00082, partly present)]
1) Acetyl-CoA => Malonyl-CoA. ATP + Acetyl-CoA + HCO3- <=> ADP + Orthophosphate + Malonyl-CoA (R00742, EC 6.4.1.2). Catalysed by acetyl-CoA carboxylase, biotin carboxylase subunit: accC (H9L12_07915); acetyl-CoA carboxylase carboxyl transferase subunit alpha: H9L12_02565; acetyl-CoA carboxylase biotin carboxyl carrier protein: accB (H9L12_07910).
2) Malonyl-CoA => Malonyl-[acyl-carrier protein]. Malonyl-CoA + Acyl-carrier protein <=> CoA + Malonyl-[acyl-carrier protein] (R01626, EC 2.3.1.39). Catalysed by [acyl-carrier-protein] S-malonyltransferase: fabD (H9L12_07125).
3) From the substrate of step 1: Acetyl-CoA => Acetyl-[acyl-carrier protein]. Reaction R01624. No gene is listed for this step.
4) Acetyl-[acyl-carrier protein] + Malonyl-[acyl-carrier protein] => Acetoacetyl-[acp]. Reaction R04355 (fabF), as in step 1 of module M00083.
Alternative to steps 3-4: Acetyl-CoA + Malonyl-[acyl-carrier protein] => Acetoacetyl-[acp]. Acetyl-CoA + Malonyl-[acyl-carrier protein] <=> Acetoacetyl-[acp] + CoA + CO2 (R10707, EC 2.3.1.180). Catalysed by 3-oxoacyl-[acyl-carrier-protein] synthase III: H9L12_13000.

[Further reactions]
Hexadecanoyl-[acp] => 3-Oxostearoyl-[acp]. Hexadecanoyl-[acp] + Malonyl-[acyl-carrier protein] <=> 3-Oxostearoyl-[acp] + Acyl-carrier protein + CO2 (R07762, EC 2.3.1.179). Catalysed by 3-oxoacyl-[acyl-carrier-protein] synthase II: fabF.
3-Oxostearoyl-[acp] => (3R)-3-Hydroxyoctadecanoyl-[acyl-carrier protein]. 3-Oxostearoyl-[acp] + NADPH + H+ <=> (3R)-3-Hydroxyoctadecanoyl-[acyl-carrier protein] + NADP+ (R07763, EC 1.1.1.100). Catalysed by 3-oxoacyl-[acyl-carrier protein] reductase: fabG.
(3R)-3-Hydroxyoctadecanoyl-[acyl-carrier protein] => (2E)-Octadecenoyl-[acp]. (3R)-3-Hydroxyoctadecanoyl-[acyl-carrier protein] <=> (2E)-Octadecenoyl-[acp] + H2O (R07764, EC 2.3.1.-, 4.2.1.-). Catalysed by 3-hydroxyacyl-[acyl-carrier-protein] dehydratase: fabZ.
(2E)-Octadecenoyl-[acp] => Octadecanoyl-[acyl-carrier protein]. (2E)-Octadecenoyl-[acp] + NADH + H+ <=> Octadecanoyl-[acyl-carrier protein] + NAD+ (R07765, EC 1.3.1.9). Catalysed by enoyl-[acyl-carrier protein] reductase I: fabI; enoyl-[acyl-carrier protein] reductase II: H9L12_09530.

[Modules complete in this genome]
Fatty acid biosynthesis, elongation (M00083)
beta-Oxidation (M00087)
